EMBL GEMs Microbacterium gubbeenense DSM 15944: Phosphate and sulfur
Organism: Microbacterium gubbeenense DSM 15944
7 reactions and 1 gene.
The model file names no subsystems; reactions are grouped by the subsystem or pathway that their identifiers have in BiGG, VMH, KEGG or MetaCyc, so a group may be only a fragment of its pathway.

1. FMN dependent monooxygenase  ethanesulfonate
   O2 + Ethanesulfonate + Flavin mononucleotide reduced => Acetaldehyde + FMN + H+ + H2O + Sulfite  (cytosol)
   Genes: WP_084644275.1

2. FmnRD dependent monooxygenase  methanesulfonate
   Methanesulfonate + O2 + Flavin mononucleotide reduced => Formaldehyde + FMN + H+ + H2O + Sulfite  (cytosol)
   Genes: WP_084644275.1

3. FMN dependent monooxygenase  butanesulfonate
   O2 + Butanesulfonate + Flavin mononucleotide reduced => Butanal + FMN + H+ + H2O + Sulfite  (cytosol)
   Genes: WP_084644275.1

4. FMN dependent monooxygenase  hexanesulfonate
   O2 + Flavin mononucleotide reduced + Hexanesulfonate => FMN + H+ + H2O + Sulfite + Hexanal  (cytosol)
   Genes: WP_084644275.1

5. FMN dependent monooxygenase  taurine
   O2 + Taurine + Flavin mononucleotide reduced => FMN + H+ + H2O + Sulfite + Aminoacetaldehyde  (cytosol)
   Genes: WP_084644275.1

6. FMN dependent monooxygenase  sulfoacetate
   O2 + Flavin mononucleotide reduced + Sulfoacetate => FMN + Glyoxylate + H+ + H2O + Sulfite  (cytosol)
   Genes: WP_084644275.1

7. FMN dependent monooxygenase  isethionate
   O2 + Flavin mononucleotide reduced + Isethionate => FMN + Glycolaldehyde + H+ + H2O + Sulfite  (cytosol)
   Genes: WP_084644275.1